Vitamin B6 metabolism in Collinsella aerofaciens ATCC 25986
Subsystem of AGORA 1.03 Collinsella aerofaciens ATCC 25986, a genome-scale metabolic model of Collinsella aerofaciens ATCC 25986. It holds 8 reactions and 6 genes.

- 2-Amino-3-oxo-4-phosphonooxybutyrate + H+ -> 3-Amino-2-oxopropyl phosphate + CO2 in the cytosol. 4-hydroxythreonine-4-phosphate dehydrogenase, no gene assigned.
- D-Erythrose 4-phosphate + H2O + NAD+ <-> 4-Phospho-D-erythronate + 2 H+ + NADH in the cytosol. Erythrose 4-phosphate dehydrogenase (EC 1.2.1.72), encoded by 411903.6.peg.1945.
- Glyceraldehyde 3-phosphate + L-glutamine + D-ribulose 5-phosphate(2-) -> L-glutamate(1-) + 3 H2O + H+ + phosphate + Pyridoxal 5-phosphate in the cytosol. Pyridoxine biosynthesis glutamine amidotransferase, encoded by 411903.6.peg.493 and 411903.6.peg.494.
- L-glutamate(1-) + 2-Oxo-3-hydroxy-4-phosphobutanoate <-> 2-Oxoglutarate + O-Phospho-4-hydroxy-L-threonine in the cytosol. O-Phospho-4-hydroxy-L-threonine:2-oxoglutarate aminotransferase (EC 2.6.1.52), encoded by 411903.6.peg.1346.
- H2O + O-Phospho-4-hydroxy-L-threonine -> 4-Hydroxy-L-threonine + phosphate in the cytosol. 4-Hydroxy-L-threonine synthase (EC 4.2.3, 4.2.3.1), encoded by 411903.6.peg.825.
- ATP + Pyridoxamine -> ADP + H+ + Pyridoxamine 5-phosphate in the cytosol. Pyridoxamine Kinase (EC 2.7.1.35), encoded by 411903.6.peg.1550.
- ATP + Pyridoxal -> ADP + H+ + Pyridoxal 5-phosphate in the cytosol. Pyridoxal Kinase (EC 2.7.1.35), encoded by 411903.6.peg.1550.
- ATP + Pyridoxine -> ADP + H+ + Pyridoxine 5-phosphate in the cytosol. Pyridoxine Kinase (EC 2.7.1.35), encoded by 411903.6.peg.1550.